One subsystem of 1496.3136.PATRIC.KEGGprot.bhi (csbl/cdifficile_diet_interactions), a genome-scale metabolic model of an organism or community that the file does not name: 3 reactions and 4 genes.
The model file names no subsystems; reactions are grouped by the subsystem or pathway that their identifiers have in BiGG, VMH, KEGG or MetaCyc, so a group may be only a fragment of its pathway.
Gene identifiers with a prefix, such as bdo:EL88_08185, appear to be sequence matches in KEGG and can belong to other species.

- Apoprotein + Octanoyl-ACP <-> Protein N6-(octanoyl)lysine + H+ + ACP in the cytosol. octanoyl-[acp]:protein N6-octanoyltransferase (EC 2.3.1.181), encoded by bdo:EL88_08185.
- (R)-Lipoic acid + ATP -> PPi + Lipoyl-AMP in the cytosol. ATP:lipoate adenylyltransferase (EC 2.7.7.63), encoded by cdf:CD630_00460 or cdf:CD630_16540 or cdf:CD630_07330.
- Lipoyl-AMP + Apoprotein <-> Protein N6-(lipoyl)lysine + AMP + 2 H+ in the cytosol. rxn07585 (EC 2.7.7.63), encoded by cdf:CD630_00460 or cdf:CD630_16540 or cdf:CD630_07330.

Genes: bdo:EL88_08185, cdf:CD630_00460, cdf:CD630_16540, cdf:CD630_07330

Subsystem: Lipoic acid metabolism